A KEGG organism pathway
Organism: Helicobacter pylori Rif2 (Prokaryotes > Bacteria > Campylobacterota > Helicobacter)
The steps and any description are KEGG's general ones. This genome's genes are matched to them by orthology.
Only part of this genome's gene assignments is listed here. (part 2 of 4)

## Reaction sequence 21
1) beta-D-Glucose 6-phosphate <=> D-Glucono-1,5-lactone 6-phosphate. beta-D-Glucose 6-phosphate + NADP+ <=> D-Glucono-1,5-lactone 6-phosphate + NADPH + H+ (R02736, EC 1.1.1.363, 1.1.1.49). Catalysed by glucose-6-phosphate 1-dehydrogenase: C730_05680.
2) D-Glucono-1,5-lactone 6-phosphate <=> 6-Phospho-D-gluconate. D-Glucono-1,5-lactone 6-phosphate + H2O <=> 6-Phospho-D-gluconate (R02035, EC 3.1.1.31). Catalysed by 6-phosphogluconolactonase: C730_05685.
3) 6-Phospho-D-gluconate <=> 2-Dehydro-3-deoxy-6-phospho-D-gluconate. 6-Phospho-D-gluconate <=> 2-Dehydro-3-deoxy-6-phospho-D-gluconate + H2O (R02036, EC 4.2.1.12). Catalysed by phosphogluconate dehydratase: C730_05675.
4) 2-Dehydro-3-deoxy-6-phospho-D-gluconate <=> D-Glyceraldehyde 3-phosphate + Pyruvate (R05605, EC 4.1.2.14). Catalysed by 2-dehydro-3-deoxyphosphogluconate aldolase / (4S)-4-hydroxy-2-oxoglutarate aldolase: C730_05670.

## Reaction sequence 22 (genes listed for only part of it)
1) Acetyl-CoA <=> Malonyl-CoA. ATP + Acetyl-CoA + HCO3- <=> ADP + Orthophosphate + Malonyl-CoA (R00742, EC 6.4.1.2). Catalysed by acetyl-CoA carboxylase, biotin carboxylase subunit: C730_01880; acetyl-CoA carboxylase carboxyl transferase subunit alpha: C730_02875; acetyl-CoA carboxylase carboxyl transferase subunit beta: C730_04895; acetyl-CoA carboxylase biotin carboxyl carrier protein: C730_01885.
2) Malonyl-CoA <=> Malonyl-[acyl-carrier protein]. Malonyl-CoA + Acyl-carrier protein <=> CoA + Malonyl-[acyl-carrier protein] (R01626, EC 2.3.1.39). Catalysed by [acyl-carrier-protein] S-malonyltransferase: C730_00440.
3) From the substrate of step 1: Acetyl-CoA <=> Acetyl-[acyl-carrier protein]. Reaction R01624.
4) Acetyl-[acyl-carrier protein] + Malonyl-[acyl-carrier protein] <=> Acetoacetyl-[acp]. Reaction R04355 (C730_02880), as in step 1 of reaction sequence 1.
* Alternative to steps 3-4: Acetyl-CoA + Malonyl-[acyl-carrier protein] <=> Acetoacetyl-[acp]. Acetyl-CoA + Malonyl-[acyl-carrier protein] <=> Acetoacetyl-[acp] + CoA + CO2 (R10707, EC 2.3.1.180). Catalysed by 3-oxoacyl-[acyl-carrier-protein] synthase III: C730_01005.

## Reaction sequence 23
1) 5-(2-Hydroxyethyl)-4-methylthiazole <=> 4-Methyl-5-(2-phosphooxyethyl)thiazole. ATP + 5-(2-Hydroxyethyl)-4-methylthiazole <=> ADP + 4-Methyl-5-(2-phosphooxyethyl)thiazole (R04448, EC 2.7.1.50). Catalysed by hydroxyethylthiazole kinase: C730_04340.
2) New starting compound: 4-Amino-5-hydroxymethyl-2-methylpyrimidine <=> 4-Amino-2-methyl-5-(phosphooxymethyl)pyrimidine. ATP + 4-Amino-5-hydroxymethyl-2-methylpyrimidine <=> ADP + 4-Amino-2-methyl-5-(phosphooxymethyl)pyrimidine (R03471, EC 2.7.1.49). Catalysed by hydroxymethylpyrimidine/phosphomethylpyrimidine kinase: C730_04335.
3) 4-Amino-2-methyl-5-(phosphooxymethyl)pyrimidine <=> 4-Amino-5-hydroxymethyl-2-methylpyrimidine diphosphate. ATP + 4-Amino-2-methyl-5-(phosphooxymethyl)pyrimidine <=> ADP + 4-Amino-5-hydroxymethyl-2-methylpyrimidine diphosphate (R04509, EC 2.7.4.7). Catalysed by hydroxymethylpyrimidine/phosphomethylpyrimidine kinase: C730_04335.
4) 4-Amino-5-hydroxymethyl-2-methylpyrimidine diphosphate + 4-Methyl-5-(2-phosphooxyethyl)thiazole <=> Thiamin monophosphate. 4-Amino-5-hydroxymethyl-2-methylpyrimidine diphosphate + 4-Methyl-5-(2-phosphooxyethyl)thiazole <=> Diphosphate + Thiamin monophosphate (R03223, EC 2.5.1.3). Catalysed by thiamine-phosphate pyrophosphorylase: thiE (C730_04330).

## Reaction sequence 24
1) alpha-D-Glucose <=> alpha-D-Glucose 6-phosphate. ATP + alpha-D-Glucose <=> ADP + alpha-D-Glucose 6-phosphate (R01786, EC 2.7.1.2). Catalysed by glucokinase: glk (C730_05690).
2) alpha-D-Glucose 6-phosphate <=> D-Glucose 1-phosphate. D-Glucose 1-phosphate <=> alpha-D-Glucose 6-phosphate (R00959, EC 5.4.2.2). Catalysed by phosphomannomutase / phosphoglucomutase: C730_06600.
3) D-Glucose 1-phosphate <=> UDP-glucose. UTP + D-Glucose 1-phosphate <=> Diphosphate + UDP-glucose (R00289, EC 2.7.7.9). Catalysed by UTP--glucose-1-phosphate uridylyltransferase: C730_03345.

## Reaction sequence 25
1) Phosphatidate <=> CDP-diacylglycerol. CTP + Phosphatidate <=> Diphosphate + CDP-diacylglycerol (R01799, EC 2.7.7.41). Catalysed by phosphatidate cytidylyltransferase: C730_01085.
2) CDP-diacylglycerol <=> Phosphatidylserine. CDP-diacylglycerol + L-Serine <=> CMP + Phosphatidylserine (R01800, EC 2.7.8.8). Catalysed by CDP-diacylglycerol---serine O-phosphatidyltransferase: C730_05535.
3) Phosphatidylserine <=> Phosphatidylethanolamine. Phosphatidylserine <=> Phosphatidylethanolamine + CO2 (R02055, EC 4.1.1.65). Catalysed by phosphatidylserine decarboxylase: C730_07015.

## Reaction sequence 26
1) L-Serine <=> O-Acetyl-L-serine. L-Serine + Acetyl-CoA <=> O-Acetyl-L-serine + CoA (R00586, EC 2.3.1.30). Catalysed by serine O-acetyltransferase: C730_06270.
2) O-Acetyl-L-serine + Hydrogen sulfide <=> L-Cysteine. O-Acetyl-L-serine + Hydrogen sulfide <=> L-Cysteine + Acetate (R00897, EC 2.5.1.47). Catalysed by cysteine synthase: C730_00525.

## Reaction sequence 27
1) L-Proline <=> (S)-1-Pyrroline-5-carboxylate. L-Proline + Quinone <=> (S)-1-Pyrroline-5-carboxylate + Hydroquinone (R01253, EC 1.5.5.2). Catalysed by RHH-type transcriptional regulator, proline utilization regulon repressor / proline dehydrogenase / delta 1-pyrroline-5-carboxylate dehydrogenase: C730_00265.
2) (S)-1-Pyrroline-5-carboxylate <=> L-Glutamate 5-semialdehyde. L-Glutamate 5-semialdehyde <=> (S)-1-Pyrroline-5-carboxylate + H2O (R03314). Non-enzymatic.
3) L-Glutamate 5-semialdehyde <=> L-Glutamate. L-Glutamate 5-semialdehyde + NADP+ + H2O <=> L-Glutamate + NADPH + H+ (R13148, EC 1.2.1.88). Catalysed by RHH-type transcriptional regulator, proline utilization regulon repressor / proline dehydrogenase / delta 1-pyrroline-5-carboxylate dehydrogenase: C730_00265.

## Reaction sequence 28
1) GDP-mannose <=> GDP-4-dehydro-6-deoxy-D-mannose. GDP-mannose <=> GDP-4-dehydro-6-deoxy-D-mannose + H2O (R00888, EC 4.2.1.47). Catalysed by GDPmannose 4,6-dehydratase: C730_00200.
2) GDP-4-dehydro-6-deoxy-D-mannose <=> GDP-L-fucose. GDP-L-fucose + NADP+ <=> GDP-4-dehydro-6-deoxy-D-mannose + NADPH + H+ (R05692, EC 1.1.1.271). Catalysed by GDP-L-fucose synthase: C730_00205.

## Reaction sequence 29 (genes listed for only part of it)
1) Acetyl-CoA + Oxaloacetate <=> Citrate. Reaction R00351 (gltA), as in step 1 of reaction sequence 6.
2) Citrate <=> Isocitrate. Reaction R01325 (C730_04010), as in step 2 of reaction sequence 6. Then: Reaction R01900 (C730_04010), as in step 2 of reaction sequence 6. Alternatively: Reaction R01324 (C730_04010), as in step 2 of reaction sequence 6.
3) Isocitrate <=> 2-Oxoglutarate. Reaction R01899 (C730_00125), as in step 3 of reaction sequence 6. Then: Reaction R00268 (C730_00125), as in step 3 of reaction sequence 6. Alternatively: Reaction R00267 (C730_00125), as in step 3 of reaction sequence 6.
4) 2-Oxoglutarate + Enzyme N6-(lipoyl)lysine => [Dihydrolipoyllysine-residue succinyltransferase] S-succinyldihydrolipoyllysine. Reaction R00621 then R03316 or R01700.
5) [Dihydrolipoyllysine-residue succinyltransferase] S-succinyldihydrolipoyllysine => Succinyl-CoA + Enzyme N6-(dihydrolipoyl)lysine. Reaction R02570.
6) Enzyme N6-(dihydrolipoyl)lysine <=> Enzyme N6-(lipoyl)lysine. Reaction R07618.
* Alternative to steps 4-5: 2-Oxoglutarate <=> Succinyl-CoA. 2 Reduced ferredoxin + Succinyl-CoA + CO2 + 2 H+ <=> 2 Oxidized ferredoxin + 2-Oxoglutarate + CoA (R01197, EC 1.2.7.11, 1.2.7.3). Catalysed by 2-oxoglutarate/2-oxoacid ferredoxin oxidoreductase subunit alpha: oorA (C730_03045); 2-oxoglutarate/2-oxoacid ferredoxin oxidoreductase subunit beta: oorB (C730_03050); 2-oxoglutarate ferredoxin oxidoreductase subunit delta: oorD (C730_03040); 2-oxoglutarate ferredoxin oxidoreductase subunit gamma: oorC (C730_03055).
7) Succinyl-CoA <=> Succinate. Reaction R00405 or R00432 or R00727 or R10343.
8) Succinate <=> Fumarate. Quinone + Succinate <=> Hydroquinone + Fumarate (R02164, EC 1.3.5.1). Catalysed by succinate dehydrogenase flavoprotein subunit: C730_00955; succinate dehydrogenase iron-sulfur subunit: frdB (C730_00950); succinate dehydrogenase subunit C: C730_00960.
9) Fumarate <=> (S)-Malate. (S)-Malate <=> Fumarate + H2O (R01082, EC 4.2.1.2). Catalysed by fumarate hydratase, class II: fumC (C730_06850).
10) (S)-Malate <=> Oxaloacetate. (S)-Malate + Quinone <=> Oxaloacetate + Hydroquinone (R00361, EC 1.1.5.4). Catalysed by malate dehydrogenase (quinone): C730_00420.

## Reaction sequence 30 (genes listed for only part of it)
1) CO2 + D-Ribulose 1,5-bisphosphate <=> 3-Phospho-D-glycerate. Reaction R00024.
2) 3-Phospho-D-glycerate <=> 3-Phospho-D-glyceroyl phosphate. ATP + 3-Phospho-D-glycerate <=> ADP + 3-Phospho-D-glyceroyl phosphate (R01512, EC 2.7.2.3). Catalysed by phosphoglycerate kinase: pgk (C730_06950).
3) 3-Phospho-D-glyceroyl phosphate <=> D-Glyceraldehyde 3-phosphate. D-Glyceraldehyde 3-phosphate + Orthophosphate + NAD+ <=> 3-Phospho-D-glyceroyl phosphate + NADH + H+ (R01061, EC 1.2.1.12). Catalysed by glyceraldehyde 3-phosphate dehydrogenase (phosphorylating): C730_04745, C730_06955.
4) D-Glyceraldehyde 3-phosphate <=> Glycerone phosphate (R01015, EC 5.3.1.1). Catalysed by triosephosphate isomerase (TIM): tpiA (C730_00965).
5) D-Glyceraldehyde 3-phosphate + Glycerone phosphate <=> D-Fructose 1,6-bisphosphate. D-Fructose 1,6-bisphosphate <=> Glycerone phosphate + D-Glyceraldehyde 3-phosphate (R01068, EC 4.1.2.13). Catalysed by fructose-bisphosphate aldolase, class II: C730_00875.
6) D-Fructose 1,6-bisphosphate <=> D-Fructose 6-phosphate. D-Fructose 1,6-bisphosphate + H2O <=> D-Fructose 6-phosphate + Orthophosphate (R00762, EC 3.1.3.11). Catalysed by fructose-1,6-bisphosphatase I: C730_07160.
7) D-Fructose 6-phosphate + D-Glyceraldehyde 3-phosphate <=> D-Erythrose 4-phosphate + D-Xylulose 5-phosphate. Reaction R01067 (C730_05620), as in step 1 of reaction sequence 14.
8) D-Erythrose 4-phosphate + Glycerone phosphate <=> Sedoheptulose 1,7-bisphosphate. Sedoheptulose 1,7-bisphosphate <=> Glycerone phosphate + D-Erythrose 4-phosphate (R01829, EC 4.1.2.13). Catalysed by fructose-bisphosphate aldolase, class II: C730_00875.
9) From the product of step 7: D-Erythrose 4-phosphate + D-Fructose 6-phosphate <=> Sedoheptulose 7-phosphate + D-Glyceraldehyde 3-phosphate. Reaction R08575 (C730_07750), as in step 2 of reaction sequence 14.
10) From the product of step 8: Sedoheptulose 1,7-bisphosphate <=> Sedoheptulose 7-phosphate. Reaction R01845.
11) Sedoheptulose 7-phosphate + D-Glyceraldehyde 3-phosphate <=> D-Ribose 5-phosphate + D-Xylulose 5-phosphate. Reaction R01641 (C730_05620), as in step 3 of reaction sequence 14.
12) D-Ribose 5-phosphate <=> D-Ribulose 5-phosphate. Reaction R01056 (C730_02965), as in step 5 of reaction sequence 14.
13) From the product of step 11: D-Xylulose 5-phosphate <=> D-Ribulose 5-phosphate. Reaction R01529 (C730_07165), as in step 4 of reaction sequence 14.
14) D-Ribulose 5-phosphate <=> D-Ribulose 1,5-bisphosphate. Reaction R01523.

## Reaction sequence 31 (genes listed for only part of it)
1) beta-D-Glucose 6-phosphate <=> D-Glucono-1,5-lactone 6-phosphate. Reaction R02736 (C730_05680), as in step 1 of reaction sequence 21. Alternatively: beta-D-Glucose 6-phosphate + NAD+ <=> D-Glucono-1,5-lactone 6-phosphate + NADH + H+ (R10907, EC 1.1.1.363). Catalysed by glucose-6-phosphate 1-dehydrogenase: C730_05680.
2) D-Glucono-1,5-lactone 6-phosphate <=> 6-Phospho-D-gluconate. Reaction R02035 (C730_05685), as in step 2 of reaction sequence 21.
3) 6-Phospho-D-gluconate <=> D-Ribulose 5-phosphate. Reaction R01528 or R10221.
4) D-Ribulose 5-phosphate <=> D-Xylulose 5-phosphate. Reaction R01529 (C730_07165), as in step 4 of reaction sequence 14.
5) From the product of step 3: D-Ribulose 5-phosphate <=> D-Ribose 5-phosphate. Reaction R01056 (C730_02965), as in step 5 of reaction sequence 14.
6) D-Ribose 5-phosphate + D-Xylulose 5-phosphate <=> Sedoheptulose 7-phosphate + D-Glyceraldehyde 3-phosphate. Reaction R01641 (C730_05620), as in step 3 of reaction sequence 14.
7) Sedoheptulose 7-phosphate + D-Glyceraldehyde 3-phosphate <=> D-Erythrose 4-phosphate + D-Fructose 6-phosphate. Reaction R08575 (C730_07750), as in step 2 of reaction sequence 14.
8) D-Erythrose 4-phosphate + D-Xylulose 5-phosphate <=> D-Fructose 6-phosphate + D-Glyceraldehyde 3-phosphate. Reaction R01067 (C730_05620), as in step 1 of reaction sequence 14.
9) D-Fructose 6-phosphate <=> alpha-D-Glucose 6-phosphate. alpha-D-Glucose 6-phosphate <=> D-Fructose 6-phosphate (R13199, EC 5.3.1.9). Catalysed by glucose-6-phosphate isomerase: pgi (C730_06020).
10) alpha-D-Glucose 6-phosphate <=> beta-D-Glucose 6-phosphate (R02739, EC 5.3.1.9). Catalysed by glucose-6-phosphate isomerase: pgi.

## Reaction sequence 32 (genes listed for only part of it)
1) GTP <=> Formamidopyrimidine nucleoside triphosphate. Reaction R00428 (folE, C730_04940), as in step 1 of reaction sequence 4.
2) Formamidopyrimidine nucleoside triphosphate <=> 2,5-Diaminopyrimidine nucleoside triphosphate. Reaction R05046 (folE, C730_04940), as in step 2 of reaction sequence 4.
3) 2,5-Diaminopyrimidine nucleoside triphosphate <=> 2,5-Diamino-6-(5'-triphosphoryl-3',4'-trihydroxy-2'-oxopentyl)-amino-4-oxopyrimidine. Reaction R05048 (folE, C730_04940), as in step 3 of reaction sequence 4.
4) 2,5-Diamino-6-(5'-triphosphoryl-3',4'-trihydroxy-2'-oxopentyl)-amino-4-oxopyrimidine <=> 7,8-Dihydroneopterin 3'-triphosphate. Reaction R04639 (folE, C730_04940), as in step 4 of reaction sequence 4.
5) 7,8-Dihydroneopterin 3'-triphosphate <=> Dihydroneopterin phosphate. Reaction R04638.
6) Dihydroneopterin phosphate <=> 7,8-Dihydroneopterin. Reaction R04621.
7) 7,8-Dihydroneopterin <=> 6-(Hydroxymethyl)-7,8-dihydropterin. 7,8-Dihydroneopterin <=> Glycolaldehyde + 6-(Hydroxymethyl)-7,8-dihydropterin (R03504, EC 4.1.2.25). Catalysed by 7,8-dihydroneopterin aldolase/epimerase/oxygenase: C730_07825.
8) 6-(Hydroxymethyl)-7,8-dihydropterin <=> 6-Hydroxymethyl-7,8-dihydropterin diphosphate. ATP + 6-(Hydroxymethyl)-7,8-dihydropterin <=> AMP + 6-Hydroxymethyl-7,8-dihydropterin diphosphate (R03503, EC 2.7.6.3). Catalysed by 2-amino-4-hydroxy-6-hydroxymethyldihydropteridine diphosphokinase: C730_05360.
9) From the product of step 7: 6-(Hydroxymethyl)-7,8-dihydropterin <=> Dihydropteroate. 6-(Hydroxymethyl)-7,8-dihydropterin + 4-Aminobenzoate <=> Dihydropteroate + H2O (R03066, EC 2.5.1.15). Catalysed by dihydropteroate synthase: C730_06370.
10) From the product of step 8: 6-Hydroxymethyl-7,8-dihydropterin diphosphate <=> Dihydropteroate. 6-Hydroxymethyl-7,8-dihydropterin diphosphate + 4-Aminobenzoate <=> Diphosphate + Dihydropteroate (R03067, EC 2.5.1.15). Catalysed by dihydropteroate synthase: C730_06370.
11) Dihydropteroate <=> Dihydrofolate. ATP + Dihydropteroate + L-Glutamate <=> ADP + Orthophosphate + Dihydrofolate (R02237, EC 6.3.2.12, 6.3.2.17). Catalysed by dihydrofolate synthase / folylpolyglutamate synthase: C730_08010.
12) Dihydrofolate <=> Tetrahydrofolate. Reaction R00936 or R00939.

## Reaction sequence 33 (genes listed for only part of it)
1) UDP-N-acetyl-alpha-D-glucosamine <=> UDP-3-O-(3-hydroxytetradecanoyl)-N-acetylglucosamine. (3R)-3-Hydroxytetradecanoyl-[acyl-carrier protein] + UDP-N-acetyl-alpha-D-glucosamine <=> Acyl-carrier protein + UDP-3-O-(3-hydroxytetradecanoyl)-N-acetylglucosamine (R04567, EC 2.3.1.129). Catalysed by UDP-N-acetylglucosamine acyltransferase: C730_07105.
2) UDP-3-O-(3-hydroxytetradecanoyl)-N-acetylglucosamine <=> UDP-3-O-(3-hydroxytetradecanoyl)-D-glucosamine. UDP-3-O-(3-hydroxytetradecanoyl)-N-acetylglucosamine + H2O <=> UDP-3-O-(3-hydroxytetradecanoyl)-D-glucosamine + Acetate (R04587, EC 3.5.1.108). Catalysed by UDP-3-O-[3-hydroxymyristoyl] N-acetylglucosamine deacetylase: lpxC (C730_05440).
3) UDP-3-O-(3-hydroxytetradecanoyl)-D-glucosamine <=> UDP-2,3-bis(3-hydroxytetradecanoyl)glucosamine. UDP-3-O-(3-hydroxytetradecanoyl)-D-glucosamine + (3R)-3-Hydroxytetradecanoyl-[acyl-carrier protein] <=> UDP-2,3-bis(3-hydroxytetradecanoyl)glucosamine + Acyl-carrier protein (R04550, EC 2.3.1.191). Catalysed by UDP-3-O-[3-hydroxymyristoyl] glucosamine N-acyltransferase: lpxD (C730_00975).
4) UDP-2,3-bis(3-hydroxytetradecanoyl)glucosamine <=> Lipid X. UDP-2,3-bis(3-hydroxytetradecanoyl)glucosamine + H2O <=> UMP + Lipid X (R04549, EC 3.6.1.54). Catalysed by UDP-2,3-diacylglucosamine hydrolase: C730_02000.
5) UDP-2,3-bis(3-hydroxytetradecanoyl)glucosamine + Lipid X <=> Lipid A disaccharide. UDP-2,3-bis(3-hydroxytetradecanoyl)glucosamine + Lipid X <=> UDP + Lipid A disaccharide (R04606, EC 2.4.1.182). Catalysed by lipid-A-disaccharide synthase: C730_04450.
6) Lipid A disaccharide <=> 2,3,2'3'-Tetrakis(3-hydroxytetradecanoyl)-D-glucosaminyl-1,6-beta-D-glucosamine 1,4'-bisphosphate. ATP + Lipid A disaccharide <=> ADP + 2,3,2'3'-Tetrakis(3-hydroxytetradecanoyl)-D-glucosaminyl-1,6-beta-D-glucosamine 1,4'-bisphosphate (R04657, EC 2.7.1.130). Catalysed by tetraacyldisaccharide 4'-kinase: lpxK (C730_01660).
7) 2,3,2'3'-Tetrakis(3-hydroxytetradecanoyl)-D-glucosaminyl-1,6-beta-D-glucosamine 1,4'-bisphosphate <=> 3-Deoxy-D-manno-octulosonyl-lipid IV(A). 2,3,2'3'-Tetrakis(3-hydroxytetradecanoyl)-D-glucosaminyl-1,6-beta-D-glucosamine 1,4'-bisphosphate + CMP-3-deoxy-D-manno-octulosonate <=> 3-Deoxy-D-manno-octulosonyl-lipid IV(A) + CMP (R04658, EC 2.4.99.12). Catalysed by 3-deoxy-D-manno-octulosonic-acid transferase: C730_04930.
8) 3-Deoxy-D-manno-octulosonyl-lipid IV(A) <=> KDO2-lipid IVA. 3-Deoxy-D-manno-octulosonyl-lipid IV(A) + CMP-3-deoxy-D-manno-octulosonate <=> KDO2-lipid IVA + CMP (R05074, EC 2.4.99.13). Catalysed by 3-deoxy-D-manno-octulosonic-acid transferase: C730_04930.
9) KDO2-lipid IVA <=> Lauroyl-KDO2-lipid IV(A). Dodecanoyl-[acyl-carrier protein] + KDO2-lipid IVA <=> Lauroyl-KDO2-lipid IV(A) + Acyl-carrier protein (R05146, EC 2.3.1.241). Catalysed by Kdo2-lipid IVA lauroyltransferase/acyltransferase: C730_01415.
10) Lauroyl-KDO2-lipid IV(A) <=> KDO2-lipid A. Reaction R05075.

## Reaction sequence 34 (genes listed for only part of it)
1) L-Aspartate <=> 4-Phospho-L-aspartate. Reaction R00480 (C730_06355), as in step 1 of reaction sequence 9.
2) 4-Phospho-L-aspartate <=> L-Aspartate 4-semialdehyde. Reaction R02291 (C730_06160), as in step 2 of reaction sequence 9.
3) L-Aspartate 4-semialdehyde <=> (2S,4S)-4-Hydroxy-2,3,4,5-tetrahydrodipicolinate. L-Aspartate 4-semialdehyde + Pyruvate <=> (2S,4S)-4-Hydroxy-2,3,4,5-tetrahydrodipicolinate + H2O (R10147, EC 4.3.3.7). Catalysed by 4-hydroxy-tetrahydrodipicolinate synthase: C730_05245.
4) (2S,4S)-4-Hydroxy-2,3,4,5-tetrahydrodipicolinate <=> 2,3,4,5-Tetrahydrodipicolinate. 2,3,4,5-Tetrahydrodipicolinate + NAD+ + H2O <=> (2S,4S)-4-Hydroxy-2,3,4,5-tetrahydrodipicolinate + NADH + H+ (R04198, EC 1.17.1.8). Catalysed by 4-hydroxy-tetrahydrodipicolinate reductase: C730_02620. Alternatively: 2,3,4,5-Tetrahydrodipicolinate + NADP+ + H2O <=> (2S,4S)-4-Hydroxy-2,3,4,5-tetrahydrodipicolinate + NADPH + H+ (R04199, EC 1.17.1.8). Catalysed by 4-hydroxy-tetrahydrodipicolinate reductase: C730_02620.
5) 2,3,4,5-Tetrahydrodipicolinate <=> N-Succinyl-2-L-amino-6-oxoheptanedioate. Succinyl-CoA + 2,3,4,5-Tetrahydrodipicolinate + H2O <=> CoA + N-Succinyl-2-L-amino-6-oxoheptanedioate (R04365, EC 2.3.1.117). Catalysed by 2,3,4,5-tetrahydropyridine-2,6-dicarboxylate N-succinyltransferase: C730_03245.
6) N-Succinyl-2-L-amino-6-oxoheptanedioate <=> N-Succinyl-LL-2,6-diaminoheptanedioate. Reaction R04475.
7) N-Succinyl-LL-2,6-diaminoheptanedioate <=> LL-2,6-Diaminoheptanedioate. N-Succinyl-LL-2,6-diaminoheptanedioate + H2O <=> Succinate + LL-2,6-Diaminoheptanedioate (R02734, EC 3.5.1.18). Catalysed by succinyl-diaminopimelate desuccinylase: C730_01065.
8) LL-2,6-Diaminoheptanedioate <=> meso-2,6-Diaminoheptanedioate (R02735, EC 5.1.1.7). Catalysed by diaminopimelate epimerase: dapF (C730_02925).
9) meso-2,6-Diaminoheptanedioate <=> L-Lysine. meso-2,6-Diaminoheptanedioate <=> L-Lysine + CO2 (R00451, EC 4.1.1.20). Catalysed by diaminopimelate decarboxylase: C730_01465.

## Reaction sequence 35 (genes listed for only part of it)
1) Acetyl-CoA <=> Pyruvate. 2 Reduced ferredoxin + Acetyl-CoA + CO2 + 2 H+ <=> 2 Oxidized ferredoxin + Pyruvate + CoA (R01196, EC 1.2.7.1, 1.2.7.11). Catalysed by pyruvate ferredoxin oxidoreductase alpha subunit: porA (C730_05725); pyruvate ferredoxin oxidoreductase beta subunit: C730_05730; pyruvate ferredoxin oxidoreductase delta subunit: porD (C730_05720); pyruvate ferredoxin oxidoreductase gamma subunit: C730_05715; 2-oxoglutarate/2-oxoacid ferredoxin oxidoreductase subunit alpha: oorA; 2-oxoglutarate/2-oxoacid ferredoxin oxidoreductase subunit beta: oorB. Alternatively: Pyruvate + CoA + Oxidized flavodoxin <=> Acetyl-CoA + CO2 + Reduced flavodoxin (R10866, EC 1.2.8.1). Catalysed by pyruvate synthase (flavodoxin) subunit A: porA; pyruvate synthase (flavodoxin) subunit B: C730_05730; pyruvate synthase (flavodoxin) subunit C: C730_05715; pyruvate synthase (flavodoxin) subunit D: porD.
2) Pyruvate <=> Phosphoenolpyruvate. ATP + Pyruvate + H2O <=> AMP + Phosphoenolpyruvate + Orthophosphate (R00199, EC 2.7.9.2). Catalysed by pyruvate, water dikinase: C730_00595.
3) Phosphoenolpyruvate <=> Oxaloacetate. Reaction R00345.
4) Oxaloacetate <=> (S)-Malate. Reaction R00342.
5) (S)-Malate <=> Fumarate. Reaction R01082 (fumC), as in step 9 of reaction sequence 29.
6) Fumarate <=> Succinate. Reaction R02164 (C730_00955, frdB, C730_00960), as in step 8 of reaction sequence 29.
7) Succinate <=> Succinyl-CoA. Reaction R00405.
8) Succinyl-CoA <=> 2-Oxoglutarate. Reaction R01197 (oorA, oorB, oorD, oorC), as in the alternative to steps 4-5 of reaction sequence 29.
9) 2-Oxoglutarate <=> Isocitrate. Reaction R00267 (C730_00125), as in step 3 of reaction sequence 6.
10) Isocitrate <=> cis-Aconitate. Reaction R01900 (C730_04010), as in step 2 of reaction sequence 6.
11) cis-Aconitate <=> Citrate. Reaction R01325 (C730_04010), as in step 2 of reaction sequence 6.
12) Citrate <=> (3S)-Citryl-CoA. Reaction R01322.
13) (3S)-Citryl-CoA <=> Oxaloacetate + Acetyl-CoA. Reaction R00354.

## Reaction sequence 36 (genes listed for only part of it)
1) Malonyl-[acyl-carrier protein] <=> Malonyl-[acp] methyl ester. S-Adenosyl-L-methionine + Malonyl-[acyl-carrier protein] <=> S-Adenosyl-L-homocysteine + Malonyl-[acp] methyl ester (R09543, EC 2.1.1.197). Catalysed by malonyl-CoA O-methyltransferase: C730_06490.
2) Malonyl-[acp] methyl ester <=> 3-Ketoglutaryl-[acp] methyl ester. Malonyl-[acp] methyl ester + Malonyl-[acyl-carrier protein] <=> 3-Ketoglutaryl-[acp] methyl ester + CO2 + Acyl-carrier protein (R10115, EC 2.3.1.179). Catalysed by 3-oxoacyl-[acyl-carrier-protein] synthase II: C730_02880.
3) 3-Ketoglutaryl-[acp] methyl ester <=> 3-Hydroxyglutaryl-[acp] methyl ester. 3-Ketoglutaryl-[acp] methyl ester + NADPH + H+ <=> 3-Hydroxyglutaryl-[acp] methyl ester + NADP+ (R10116, EC 1.1.1.100). Catalysed by 3-oxoacyl-[acyl-carrier protein] reductase: fabG.
4) 3-Hydroxyglutaryl-[acp] methyl ester <=> Enoylglutaryl-[acp] methyl ester. 3-Hydroxyglutaryl-[acp] methyl ester <=> Enoylglutaryl-[acp] methyl ester + H2O (R10117, EC 4.2.1.59). Catalysed by 3-hydroxyacyl-[acyl-carrier-protein] dehydratase: fabZ.
5) Enoylglutaryl-[acp] methyl ester <=> Glutaryl-[acp] methyl ester. Enoylglutaryl-[acp] methyl ester + NADPH + H+ <=> Glutaryl-[acp] methyl ester + NADP+ (R10118, EC 1.3.1.10). Catalysed by enoyl-[acyl-carrier protein] reductase I: C730_00970.
6) Glutaryl-[acp] methyl ester <=> 3-Ketopimeloyl-[acp] methyl ester. Glutaryl-[acp] methyl ester + Malonyl-[acyl-carrier protein] <=> 3-Ketopimeloyl-[acp] methyl ester + CO2 + Acyl-carrier protein (R10119, EC 2.3.1.179). Catalysed by 3-oxoacyl-[acyl-carrier-protein] synthase II: C730_02880.
7) 3-Ketopimeloyl-[acp] methyl ester <=> 3-Hydroxypimeloyl-[acp] methyl ester. 3-Ketopimeloyl-[acp] methyl ester + NADPH + H+ <=> 3-Hydroxypimeloyl-[acp] methyl ester + NADP+ (R10120, EC 1.1.1.100). Catalysed by 3-oxoacyl-[acyl-carrier protein] reductase: fabG.
8) 3-Hydroxypimeloyl-[acp] methyl ester <=> Enoylpimeloyl-[acp] methyl ester. 3-Hydroxypimeloyl-[acp] methyl ester <=> Enoylpimeloyl-[acp] methyl ester + H2O (R10121, EC 4.2.1.59). Catalysed by 3-hydroxyacyl-[acyl-carrier-protein] dehydratase: fabZ.
9) Enoylpimeloyl-[acp] methyl ester <=> Pimeloyl-[acyl-carrier protein] methyl ester. Enoylpimeloyl-[acp] methyl ester + NADPH + H+ <=> Pimeloyl-[acyl-carrier protein] methyl ester + NADP+ (R10122, EC 1.3.1.10). Catalysed by enoyl-[acyl-carrier protein] reductase I: C730_00970.
10) Pimeloyl-[acyl-carrier protein] methyl ester <=> Pimeloyl-[acyl-carrier protein]. Reaction R09725.

## Reaction sequence 37 (genes listed for only part of it)
1) GTP <=> 2,5-Diamino-6-(5-phospho-D-ribosylamino)pyrimidin-4(3H)-one. GTP + 4 H2O <=> Formate + 2,5-Diamino-6-(5-phospho-D-ribosylamino)pyrimidin-4(3H)-one + 2 Orthophosphate (R00425, EC 3.5.4.25). Catalysed by GTP cyclohydrolase II: ribA (C730_04120); 3,4-dihydroxy 2-butanone 4-phosphate synthase / GTP cyclohydrolase II: C730_04130.
2) 2,5-Diamino-6-(5-phospho-D-ribosylamino)pyrimidin-4(3H)-one <=> 5-Amino-6-(5'-phosphoribosylamino)uracil. 2,5-Diamino-6-(5-phospho-D-ribosylamino)pyrimidin-4(3H)-one + H2O <=> 5-Amino-6-(5'-phosphoribosylamino)uracil + Ammonia (R03459, EC 3.5.4.26). Catalysed by diaminohydroxyphosphoribosylaminopyrimidine deaminase / 5-amino-6-(5-phosphoribosylamino)uracil reductase: C730_07800.
3) 5-Amino-6-(5'-phosphoribosylamino)uracil <=> 5-Amino-6-(5'-phospho-D-ribitylamino)uracil. 5-Amino-6-(5'-phospho-D-ribitylamino)uracil + NADP+ <=> 5-Amino-6-(5'-phosphoribosylamino)uracil + NADPH + H+ (R03458, EC 1.1.1.193). Catalysed by diaminohydroxyphosphoribosylaminopyrimidine deaminase / 5-amino-6-(5-phosphoribosylamino)uracil reductase: C730_07800.
4) 5-Amino-6-(5'-phospho-D-ribitylamino)uracil <=> 5-Amino-6-(1-D-ribitylamino)uracil. Reaction R07280.
5) New starting compound: D-Ribulose 5-phosphate <=> L-3,4-Dihydroxybutan-2-one 4-phosphate. D-Ribulose 5-phosphate <=> L-3,4-Dihydroxybutan-2-one 4-phosphate + Formate (R07281, EC 4.1.99.12). Catalysed by 3,4-dihydroxy 2-butanone 4-phosphate synthase / GTP cyclohydrolase II: C730_04130.
6) 5-Amino-6-(1-D-ribitylamino)uracil + L-3,4-Dihydroxybutan-2-one 4-phosphate <=> 6,7-Dimethyl-8-(D-ribityl)lumazine. 5-Amino-6-(1-D-ribitylamino)uracil + L-3,4-Dihydroxybutan-2-one 4-phosphate <=> 6,7-Dimethyl-8-(D-ribityl)lumazine + 2 H2O + Orthophosphate (R04457, EC 2.5.1.78). Catalysed by 6,7-dimethyl-8-ribityllumazine synthase: ribH (C730_00010).
7) 6,7-Dimethyl-8-(D-ribityl)lumazine <=> Riboflavin. 2 6,7-Dimethyl-8-(D-ribityl)lumazine <=> Riboflavin + 5-Amino-6-(1-D-ribitylamino)uracil (R00066, EC 2.5.1.9). Catalysed by riboflavin synthase: C730_08155.
8) Riboflavin <=> FMN. ATP + Riboflavin <=> ADP + FMN (R00549, EC 2.7.1.26). Catalysed by riboflavin kinase / FMN adenylyltransferase: C730_05615.
9) FMN <=> FAD. ATP + FMN <=> Diphosphate + FAD (R00161, EC 2.7.7.2). Catalysed by riboflavin kinase / FMN adenylyltransferase: C730_05615.

## Reaction sequence 38 (genes listed for only part of it)
1) alpha-D-Glucose <=> alpha-D-Glucose 6-phosphate. Reaction R01786 (glk), as in step 1 of reaction sequence 24.
2) alpha-D-Glucose 6-phosphate <=> D-Fructose 6-phosphate. Reaction R13199 (pgi), as in step 9 of reaction sequence 31.
3) D-Fructose 6-phosphate <=> D-Fructose 1,6-bisphosphate. Reaction R00756 or R05805.
4) D-Fructose 1,6-bisphosphate <=> Glycerone phosphate + D-Glyceraldehyde 3-phosphate. Reaction R01068 (C730_00875), as in step 5 of reaction sequence 30.
5) Glycerone phosphate <=> D-Glyceraldehyde 3-phosphate. Reaction R01015 (tpiA), as in step 4 of reaction sequence 30.
6) D-Glyceraldehyde 3-phosphate <=> 3-Phospho-D-glyceroyl phosphate. Reaction R01061 (C730_04745, C730_06955), as in step 3 of reaction sequence 30.
7) 3-Phospho-D-glyceroyl phosphate <=> 3-Phospho-D-glycerate. Reaction R01512 (pgk), as in step 2 of reaction sequence 30.
8) 3-Phospho-D-glycerate <=> 2-Phospho-D-glycerate. 2-Phospho-D-glycerate <=> 3-Phospho-D-glycerate (R01518, EC 5.4.2.12). Catalysed by 2,3-bisphosphoglycerate-independent phosphoglycerate mutase: C730_05010.
9) 2-Phospho-D-glycerate <=> Phosphoenolpyruvate. 2-Phospho-D-glycerate <=> Phosphoenolpyruvate + H2O (R00658, EC 4.2.1.11). Catalysed by enolase 1/2/3: eno (C730_00770).
10) Phosphoenolpyruvate <=> Pyruvate. Reaction R00200.

## Reaction sequence 39 (genes listed for only part of it)
1) D-Glyceraldehyde 3-phosphate + Pyruvate <=> 1-Deoxy-D-xylulose 5-phosphate. Pyruvate + D-Glyceraldehyde 3-phosphate <=> 1-Deoxy-D-xylulose 5-phosphate + CO2 (R05636, EC 2.2.1.7). Catalysed by 1-deoxy-D-xylulose-5-phosphate synthase: C730_01795.
2) 1-Deoxy-D-xylulose 5-phosphate <=> 2-C-Methyl-D-erythritol 4-phosphate. 2-C-Methyl-D-erythritol 4-phosphate + NADP+ <=> 1-Deoxy-D-xylulose 5-phosphate + NADPH + H+ (R05688, EC 1.1.1.267). Catalysed by 1-deoxy-D-xylulose-5-phosphate reductoisomerase: C730_01090.
3) 2-C-Methyl-D-erythritol 4-phosphate <=> 4-(Cytidine 5'-diphospho)-2-C-methyl-D-erythritol. 2-C-Methyl-D-erythritol 4-phosphate + CTP <=> 4-(Cytidine 5'-diphospho)-2-C-methyl-D-erythritol + Diphosphate (R05633, EC 2.7.7.60). Catalysed by 2-C-methyl-D-erythritol 4-phosphate cytidylyltransferase / 2-C-methyl-D-erythritol 2,4-cyclodiphosphate synthase: ispDF (C730_05275).
4) 4-(Cytidine 5'-diphospho)-2-C-methyl-D-erythritol <=> 2-Phospho-4-(cytidine 5'-diphospho)-2-C-methyl-D-erythritol. 4-(Cytidine 5'-diphospho)-2-C-methyl-D-erythritol + ATP <=> 2-Phospho-4-(cytidine 5'-diphospho)-2-C-methyl-D-erythritol + ADP (R05634, EC 2.7.1.148). Catalysed by 4-diphosphocytidyl-2-C-methyl-D-erythritol kinase: C730_07480.
5) 2-Phospho-4-(cytidine 5'-diphospho)-2-C-methyl-D-erythritol <=> 2-C-Methyl-D-erythritol 2,4-cyclodiphosphate. 2-Phospho-4-(cytidine 5'-diphospho)-2-C-methyl-D-erythritol <=> 2-C-Methyl-D-erythritol 2,4-cyclodiphosphate + CMP (R05637, EC 4.6.1.12). Catalysed by 2-C-methyl-D-erythritol 4-phosphate cytidylyltransferase / 2-C-methyl-D-erythritol 2,4-cyclodiphosphate synthase: ispDF.
6) 2-C-Methyl-D-erythritol 2,4-cyclodiphosphate <=> 1-Hydroxy-2-methyl-2-butenyl 4-diphosphate. 2-C-Methyl-D-erythritol 2,4-cyclodiphosphate + 2 Reduced ferredoxin <=> 1-Hydroxy-2-methyl-2-butenyl 4-diphosphate + H2O + 2 Oxidized ferredoxin (R08689, EC 1.17.7.1). Catalysed by (E)-4-hydroxy-3-methylbut-2-enyl-diphosphate synthase: ispG (C730_03240). Alternatively: 1-Hydroxy-2-methyl-2-butenyl 4-diphosphate + H2O + Oxidized flavodoxin <=> 2-C-Methyl-D-erythritol 2,4-cyclodiphosphate + Reduced flavodoxin (R10859, EC 1.17.7.3). Catalysed by (E)-4-hydroxy-3-methylbut-2-enyl-diphosphate synthase: ispG.
7) 1-Hydroxy-2-methyl-2-butenyl 4-diphosphate <=> Isopentenyl diphosphate. 1-Hydroxy-2-methyl-2-butenyl 4-diphosphate + 2 Reduced ferredoxin + 2 H+ <=> Isopentenyl diphosphate + 2 Oxidized ferredoxin + H2O (R05884, EC 1.17.7.4). Catalysed by 4-hydroxy-3-methylbut-2-en-1-yl diphosphate reductase: ispH (C730_02030).
8) Isopentenyl diphosphate <=> Dimethylallyl diphosphate. Reaction R01123.

## Reaction sequence 40 (genes listed for only part of it)
1) Pyruvate <=> (S)-2-Acetolactate. Reaction R00226.
2) (S)-2-Acetolactate <=> 3-Hydroxy-3-methyl-2-oxobutanoic acid (R05071, EC 1.1.1.86). Catalysed by ketol-acid reductoisomerase: C730_01670.
3) 3-Hydroxy-3-methyl-2-oxobutanoic acid => (R)-2,3-Dihydroxy-3-methylbutanoate. (R)-2,3-Dihydroxy-3-methylbutanoate + NADP+ <=> 3-Hydroxy-3-methyl-2-oxobutanoic acid + NADPH + H+ (R04440, EC 1.1.1.86). Catalysed by ketol-acid reductoisomerase: C730_01670.

This pathway is Metabolic pathways - Helicobacter pylori Rif2.
KEGG pathway hei01100
